SalbSEED (Salb-GEM): Fatty Acid Degradation
Organism: Streptomyces albus J1074
7 reactions and 28 genes.
The model file names no subsystems; reactions are grouped by the subsystem or pathway that their identifiers have in BiGG, VMH, KEGG or MetaCyc, so a group may be only a fragment of its pathway.

reaction | equation | compartment | EC | gene rule | PMID
rxn01451_c: (S)-3-Hydroxybutanoyl-CoA:NAD+ oxidoreductase | NAD + (S)-3-Hydroxybutyryl-CoA <=> NADH + H+ + Acetoacetyl-CoA | cytosol_0 | 1.1.1.211, 1.1.1.35 | ((XNR_5241 or XNR_1452 or XNR_0454 or XNR_2160 or XNR_0300 or XNR_0767) and XNR_0300) or (XNR_5241 or XNR_1452 or XNR_0454 or XNR_0300 or XNR_0767 or XNR_2160) | -
rxn00178_c: Acetyl-CoA:acetyl-CoA C-acetyltransferase | 2 Acetyl-CoA <=> CoA + Acetoacetyl-CoA | cytosol_0 | 2.3.1.9 | (XNR_3582 or XNR_0301 or XNR_1438 or XNR_1987 or XNR_0766) or (XNR_0217 or XNR_1987 or XNR_1438 or XNR_0301) | -
rxn01802_c: Glutaryl-CoA:(acceptor) 2,3-oxidoreductase (decarboxylating) | FAD + H+ + Glutaryl-CoA <=> CO2 + Crotonyl-CoA + FADH2 | cytosol_0 | 1.3.99.7 | XNR_4571 | -
rxn00872_c: Butanoyl-CoA:oxygen 2-oxidoreductase | Crotonyl-CoA + FADH2 => FAD + H+ + Butyryl-CoA | cytosol_0 | 1.3.3.6, 1.3.8.1, 1.3.99.- | XNR_4209 | -
rxn02167_c: (S)-3-Hydroxybutanoyl-CoA hydro-lyase | (S)-3-Hydroxybutyryl-CoA <=> H2O + Crotonyl-CoA | cytosol_0 | 4.2.1.-, 4.2.1.17, 4.2.1.55 | XNR_2159 or XNR_1381 or XNR_0284 or XNR_1659 or XNR_4982 or XNR_0767 | -
rxn05871_c: primary_c | NAD + 1-Alcohol <=> NADH + H+ + RCHO | cytosol_0 | 1.1.1.1, 1.1.1.71 | XNR_1537 or XNR_5704 or XNR_4034 or XNR_5829 or XNR_3104 or XNR_4234 or XNR_0705 or XNR_3458 or XNR_5598 | -
rxn02345_c: (S)-3-Hydroxybutanoyl-CoA 3-epimerase | (S)-3-Hydroxybutyryl-CoA <=> (R)-3-Hydroxybutanoyl-CoA | cytosol_0 | 5.1.2.3 | (XNR_0767 or XNR_0300) or (XNR_0300 or XNR_0767) | -

Genes: XNR_5241, XNR_1452, XNR_0454, XNR_2160, XNR_0300, XNR_0767, XNR_3582, XNR_0301, XNR_1438, XNR_1987, XNR_0766, XNR_0217, XNR_4571, XNR_4209, XNR_1537, XNR_5704, XNR_4034, XNR_5829, XNR_3104, XNR_4234, XNR_0705, XNR_3458, XNR_5598, XNR_2159, XNR_1381, XNR_0284, XNR_1659, XNR_4982